One subsystem of PS_utrecht_gapfilled_RCH2-glucose (NJPBioInfoProjects/bf768_final_project_psimiae_database), a genome-scale metabolic model of an organism or community that the file does not name: 4 reactions.
The model file names no subsystems; reactions are grouped by the subsystem or pathway that their identifiers have in BiGG, VMH, KEGG or MetaCyc, so a group may be only a fragment of its pathway.

reaction | equation | compartment | EC | gene rule | PMID
5-Methyltetrahydropteroyltri-L-glutamate:L-homocysteine S-methyltransferase | Homocysteine + 5-Methyltetrahydropteroyltri-L-glutamate → L-Methionine + Tetrahydropteroyltri-L-glutamate | cytosol | 2.1.1.14 | - | -
ATP:L-methionine S-adenosyltransferase | H2O + L-Methionine + ATP → S-Adenosyl-L-methionine + Phosphate + PPi + H+ | cytosol | 2.5.1.6 | - | -
L-Cysteine hydrogen-sulfide-lyase (deaminating; pyruvate-forming) | Pyruvate + NH3 + H+ + H2S → H2O + L-Cysteine | cytosol | 4.4.1.8, 4.1.99.1, 4.4.1.28, 4.4.1.1 | - | -
L-Serine hydro-lyase (deaminating) | H2O + Dehydroalanine → L-Serine | cytosol | 4.3.1.17 | - | -

Subsystem: Cysteine and methionine metabolism